Cardiolipin Biosynthesis CL(8:0/11:0/a-17:0/22:0) (SMP0306881)

Organism: Mus musculus
Category: Metabolite Pathway / Metabolic

Description:
Cardiolipin (CL) is an important component of the inner mitochondrial membrane where it constitutes about 20% of the total lipid composition. It is essential for the optimal function of numerous enzymes that are involved in mitochondrial energy metabolism (Wikipedia). Cardiolipin biosynthesis occurs mainly in the mitochondria, but there also exists an alternative synthesis route for CDP-diacylglycerol that takes place in the endoplasmic reticulum. This second route may supplement this pathway. All membrane-localized enzymes are coloured dark green in the image. First, dihydroxyacetone phosphate (or glycerone phosphate) from glycolysis is used by the cytosolic enzyme glycerol-3-phosphate dehydrogenase [NAD(+)] to synthesize sn-glycerol 3-phosphate. Second, the mitochondrial outer membrane enzyme glycerol-3-phosphate acyltransferase esterifies an acyl-group to the sn-1 position of sn-glycerol 3-phosphate to form 1-acyl-sn-glycerol 3-phosphate (lysophosphatidic acid or LPA). Third, the enzyme 1-acyl-sn-glycerol-3-phosphate acyltransferase converts LPA into phosphatidic acid (PA or 1,2-diacyl-sn-glycerol 3-phosphate) by esterifying an acyl-group to the sn-2 position of the glycerol backbone. PA is then transferred to the inner mitochondrial membrane to continue cardiolipin synthesis. Fourth, magnesium-dependent phosphatidate cytidylyltransferase catalyzes the conversion of PA into CDP-diacylglycerol. Fifth, CDP-diacylglycerol--glycerol-3-phosphate 3-phosphatidyltransferase synthesizes phosphatidylglycerophosphate (PGP). Sixth, phosphatidylglycerophosphatase and protein-tyrosine phosphatase dephosphorylates PGP to form phosphatidylglycerol (PG). Last, cardiolipin synthase catalyzes the synthesis of cardiolipin by transferring a phosphatidyl group from a second CDP-diacylglycerol to PG. It requires a divalent metal cation cofactor.

Reactions among these elements:
1. Dihydroxyacetone phosphate + NADH => Glycerol 3-phosphate + NAD; catalyst: Glycerol-3-phosphate dehydrogenase [NAD(+)], cytoplasmic (Gpd1)
2. Octanoyl-CoA + Glycerol 3-phosphate => Coenzyme A + LysoPA(8:0/0:0); catalyst: Glycerol-3-phosphate acyltransferase (Gpam)

Proteins:
Glycerol-3-phosphate dehydrogenase [NAD(+)], cytoplasmic (Gpd1, P13707); Glycerol-3-phosphate dehydrogenase [NAD(+)], cytoplasmic (Gpd1, Q5DTS5); 1-Acyl-sn-glycerol-3-phosphate acyltransferase epsilon (Agpat5, Q9D1E8); 1-acyl-sn-glycerol-3-phosphate acyltransferase epsilon (Agpat5, Q8CGN6); Phosphatidate cytidylyltransferase 2 (Cds2, Q99L43); Phosphatidate cytidylyltransferase 2 (Cds2, Q6NSU1); CDP-diacylglycerol--glycerol-3-phosphate 3-phosphatidyltransferase, mitochondrial (Pgs1, Q8BHF7); CDP-diacylglycerol--glycerol-3-phosphate 3-phosphatidyltransferase, mitochondrial (Pgs1, Q8R4R7); Phosphatidylglycerophosphatase and protein-tyrosine phosphatase 1 (Ptpmt1, Q66GT5); Phosphatidylglycerophosphatase and protein-tyrosine phosphatase 1 (Ptpmt1, Q9D622); Glycerol-3-phosphate acyltransferase; Cardiolipin synthase

Genes in the diagram:
Gpam, Crls1

Metabolites:
Coenzyme A; Cytidine monophosphate; Cytidine triphosphate; Dihydroxyacetone phosphate; Glycerol 3-phosphate; Hydrogen Ion; LysoPA(8:0/0:0); NAD; NADH; Octanoyl-CoA; PG(16:0/16:0); Phosphate; Pyrophosphate; Undecanoyl-CoA; Water

References:
PMID 3027100, PMID 3755721, PMID 3015943, PMID 1721057, PMID 16682971, PMID 16141072